AGORA2 Enterococcus sp GMD2E: Galactose metabolism
Organism: Enterococcus sp GMD2E
10 reactions and 12 genes.

- H2O + Lactose 6-phosphate <-> 6-Phospho-D-galactose + D-glucose in the cytosol. 6-phospho-beta-galactosidase (EC 3.2.1.85), no gene assigned.
- H2O + Lactose 6-phosphate <-> 6-Phospho-D-galactose + beta D-glucose in the cytosol. 6-phospho-beta-galactosidase (EC 3.2.1.85), encoded by GMD2E_RS21105 or GMD2E_RS18225.
- 6-Phospho-D-galactose <-> D-Tagatose 6-phosphate in the cytosol. galactose-6-phosphate isomerase (EC 5.3.1.26), encoded by GMD2E_RS21135 or GMD2E_RS21130.
- H2O + Lactose -> D-Galactose + D-glucose in the cytosol. b-galactosidase (EC 3.2.1.23), encoded by GMD2E_RS19520 or GMD2E_RS19525.
- ATP + D-Galactose -> ADP + D-galactopyranose 1-phosphate + H+ in the cytosol. Galactokinase (EC 2.7.1.6), encoded by GMD2E_RS16615.
- D-galactopyranose 1-phosphate + H+ + UTP <-> Diphosphate + UDP-D-galactose(2-) in the cytosol. Galactose-1-Phosphate Uridylyltransferase (EC 2.7.7.10, 2.7.7.64), encoded by GMD2E_RS22635.
- UDPglucose <-> UDP-D-galactose(2-) in the cytosol. UDPglucose 4-Epimerase (EC 5.1.3.2), encoded by GMD2E_RS22630 or GMD2E_RS18070.
- D-galactopyranose 1-phosphate + UDPglucose <-> D-Glucose 1-phosphate + UDP-D-galactose(2-) in the cytosol. UDPglucose-Hexose-1-Phosphate Uridylyltransferase (EC 2.7.7.12), no gene assigned.
- D-Glucose 1-phosphate + H+ + UTP <-> Diphosphate + UDPglucose in the cytosol. UTP-Glucose-1-Phosphate Uridylyltransferase (EC 2.7.7.9), encoded by GMD2E_RS14075.
- D-Tagatose 1,6-biphosphate <-> Dihydroxyacetone phosphate + Glyceraldehyde 3-phosphate in the cytosol. Tagatose-bisphosphate aldolase (EC 4.1.2.40), encoded by GMD2E_RS21120.